# Valine, leucine and isoleucine biosynthesis - Limnohabitans sp. TEGF004
KEGG pathway limt00290
Organism: Limnohabitans sp. TEGF004 (Prokaryotes > Bacteria > Betaproteobacteria > Limnohabitans)
The steps and any description are KEGG's general ones. This genome's genes are matched to them by orthology.
Only part of this genome's gene assignments is listed here.
Class: Metabolism > Amino acid metabolism

Valine/isoleucine biosynthesis, pyruvate => valine / 2-oxobutanoate => isoleucine (module M00019, complete in this genome)
(1) Pyruvate => (S)-2-Acetolactate. (S)-2-Acetolactate + CO2 <=> 2 Pyruvate (R00226, EC 2.2.1.6). Catalysed by acetolactate synthase I/II/III large subunit: ilvI (LTEGF4_13480); acetolactate synthase I/III small subunit: ilvH (LTEGF4_13470).
(2) (S)-2-Acetolactate <=> 3-Hydroxy-3-methyl-2-oxobutanoic acid (R05071, EC 1.1.1.86). Catalysed by ketol-acid reductoisomerase: ilvC (LTEGF4_13460).
(3) 3-Hydroxy-3-methyl-2-oxobutanoic acid <=> (R)-2,3-Dihydroxy-3-methylbutanoate. (R)-2,3-Dihydroxy-3-methylbutanoate + NADP+ <=> 3-Hydroxy-3-methyl-2-oxobutanoic acid + NADPH + H+ (R04440, EC 1.1.1.86). Catalysed by ketol-acid reductoisomerase: ilvC.
- Alternative to steps 2-3: (S)-2-Acetolactate => (R)-2,3-Dihydroxy-3-methylbutanoate. (R)-2,3-Dihydroxy-3-methylbutanoate + NADP+ <=> (S)-2-Acetolactate + NADPH + H+ (R04439, EC 1.1.1.86). Catalysed by ketol-acid reductoisomerase: ilvC.
(4) (R)-2,3-Dihydroxy-3-methylbutanoate => 3-Methyl-2-oxobutanoic acid. (R)-2,3-Dihydroxy-3-methylbutanoate <=> 3-Methyl-2-oxobutanoic acid + H2O (R04441, EC 4.2.1.9). Catalysed by dihydroxy-acid dehydratase: ilvD (LTEGF4_15110).
(5) 3-Methyl-2-oxobutanoic acid => L-Valine. L-Valine + 2-Oxoglutarate <=> 3-Methyl-2-oxobutanoic acid + L-Glutamate (R01214, EC 2.6.1.42). Catalysed by branched-chain amino acid aminotransferase: ilvE (LTEGF4_00660).
(6) New starting compound: 2-Oxobutanoate => (S)-2-Aceto-2-hydroxybutanoate. Pyruvate + 2-Oxobutanoate <=> (S)-2-Aceto-2-hydroxybutanoate + CO2 (R08648, EC 2.2.1.6). Catalysed by acetolactate synthase I/II/III large subunit: ilvI; acetolactate synthase I/III small subunit: ilvH.
(7) (S)-2-Aceto-2-hydroxybutanoate <=> (R)-3-Hydroxy-3-methyl-2-oxopentanoate (R05069, EC 1.1.1.86). Catalysed by ketol-acid reductoisomerase: ilvC.
(8) (R)-3-Hydroxy-3-methyl-2-oxopentanoate <=> (R)-2,3-Dihydroxy-3-methylpentanoate. (R)-2,3-Dihydroxy-3-methylpentanoate + NADP+ <=> (R)-3-Hydroxy-3-methyl-2-oxopentanoate + NADPH + H+ (R05068, EC 1.1.1.86). Catalysed by ketol-acid reductoisomerase: ilvC.
(9) (R)-2,3-Dihydroxy-3-methylpentanoate => (S)-3-Methyl-2-oxopentanoic acid. (R)-2,3-Dihydroxy-3-methylpentanoate <=> (S)-3-Methyl-2-oxopentanoic acid + H2O (R05070, EC 4.2.1.9). Catalysed by dihydroxy-acid dehydratase: ilvD.
(10) (S)-3-Methyl-2-oxopentanoic acid => L-Isoleucine. L-Isoleucine + 2-Oxoglutarate <=> (S)-3-Methyl-2-oxopentanoic acid + L-Glutamate (R02199, EC 2.6.1.42). Catalysed by branched-chain amino acid aminotransferase: ilvE.

Leucine biosynthesis, 2-oxoisovalerate => 2-oxoisocaproate (module M00432, complete in this genome)
(1) 3-Methyl-2-oxobutanoic acid + Acetyl-CoA => alpha-Isopropylmalate. alpha-Isopropylmalate + CoA <=> Acetyl-CoA + 3-Methyl-2-oxobutanoic acid + H2O (R01213, EC 2.3.3.13). Catalysed by 2-isopropylmalate synthase: leuA (LTEGF4_13440).
(2) alpha-Isopropylmalate <=> (2R,3S)-3-Isopropylmalate. alpha-Isopropylmalate <=> 2-Isopropylmaleate + H2O (R03968, EC 4.2.1.33). Catalysed by 3-isopropylmalate/(R)-2-methylmalate dehydratase large subunit: leuC (LTEGF4_05120); 3-isopropylmalate/(R)-2-methylmalate dehydratase small subunit: leuD (LTEGF4_05100). Then: (2R,3S)-3-Isopropylmalate <=> 2-Isopropylmaleate + H2O (R04001, EC 4.2.1.33). Catalysed by 3-isopropylmalate/(R)-2-methylmalate dehydratase large subunit: leuC; 3-isopropylmalate/(R)-2-methylmalate dehydratase small subunit: leuD.
(3) (2R,3S)-3-Isopropylmalate => 4-Methyl-2-oxopentanoate. (2R,3S)-3-Isopropylmalate + NAD+ <=> (2S)-2-Isopropyl-3-oxosuccinate + NADH + H+ (R04426, EC 1.1.1.85). Catalysed by 3-isopropylmalate dehydrogenase: leuB (LTEGF4_05090). Then: 4-Methyl-2-oxopentanoate + CO2 <=> (2S)-2-Isopropyl-3-oxosuccinate (R01652). Non-enzymatic.

Isoleucine biosynthesis, pyruvate => 2-oxobutanoate (module M00535, partly present)
(1) Pyruvate => (R)-2-Methylmalate. Reaction R07399.
(2) (R)-2-Methylmalate => 2-Methylmaleate. (R)-2-Methylmalate <=> 2-Methylmaleate + H2O (R03896, EC 4.2.1.35). Catalysed by 3-isopropylmalate/(R)-2-methylmalate dehydratase large subunit: leuC; 3-isopropylmalate/(R)-2-methylmalate dehydratase small subunit: leuD.
(3) 2-Methylmaleate => D-erythro-3-Methylmalate. 2-Methylmaleate + H2O <=> D-erythro-3-Methylmalate (R03898, EC 4.2.1.35). Catalysed by 3-isopropylmalate/(R)-2-methylmalate dehydratase large subunit: leuC; 3-isopropylmalate/(R)-2-methylmalate dehydratase small subunit: leuD.
(4) D-erythro-3-Methylmalate => 2-Oxobutanoate. 2-Oxobutanoate + CO2 + NADH + H+ <=> D-erythro-3-Methylmalate + NAD+ (R00994, EC 1.1.1.85). Catalysed by 3-isopropylmalate dehydrogenase: leuB.

Further reactions
- L-Threonine => 2-Oxobutanoate. L-Threonine <=> 2-Oxobutanoate + Ammonia (R00996, EC 4.3.1.19). Catalysed by threonine dehydratase: ilvA (LTEGF4_03310).
- 3-Methyl-2-oxobutanoic acid <=> L-Valine. L-Valine + Pyruvate <=> 3-Methyl-2-oxobutanoic acid + L-Alanine (R01215, EC 2.6.1.66). Catalysed by alanine-synthesizing transaminase: LTEGF4_08770.
- L-Leucine <=> 4-Methyl-2-oxopentanoate. L-Leucine + 2-Oxoglutarate <=> 4-Methyl-2-oxopentanoate + L-Glutamate (R01090, EC 2.6.1.42). Catalysed by branched-chain amino acid aminotransferase: ilvE.

Modules complete in this genome
- Valine/isoleucine biosynthesis, pyruvate => valine / 2-oxobutanoate => isoleucine (M00019)
- Isoleucine biosynthesis, threonine => 2-oxobutanoate => isoleucine (M00570)
- Leucine biosynthesis, 2-oxoisovalerate => 2-oxoisocaproate (M00432)
